Pathway: Metabolic pathways - Halomonas sp. SS10-MC5 (part 9 of 9)
KEGG pathway hcam01100
Organism: Halomonas sp. SS10-MC5 (Prokaryotes > Bacteria > other Gammaproteobacteria > Halomonas)
Derived from the reference map by orthology, which does not show that the pathway is active here.

Further reactions
* D-Ribose <=> D-Ribose 5-phosphate. ATP + D-Ribose <=> ADP + D-Ribose 5-phosphate (R01051, EC 2.7.1.15). Catalysed by ribokinase: I4484_11105.
* ADP-ribose <=> D-Ribose 5-phosphate. ADP-ribose + H2O <=> AMP + D-Ribose 5-phosphate (R01054, EC 3.6.1.13, 3.6.1.-). Catalysed by ADP-ribose diphosphatase: I4484_15045; ADP compounds hydrolase: nudE (I4484_15300).
* O-Acetyl-L-homoserine <=> L-Homocysteine. O-Acetyl-L-homoserine + Hydrogen sulfide <=> L-Homocysteine + Acetate (R01287, EC 2.5.1.49). Catalysed by O-acetylhomoserine (thiol)-lyase: I4484_10645.
* 2-Oxosuccinamate <=> Oxaloacetate. 2-Oxosuccinamate + H2O <=> Oxaloacetate + Ammonia (R00348, EC 3.5.1.3). Catalysed by omega-amidase: I4484_10660.
* 5-Methylcytosine <=> Thymine. 5-Methylcytosine + H2O <=> Thymine + Ammonia (R01411, EC 3.5.4.1). Catalysed by cytosine/creatinine deaminase: I4484_17250.
* D-Xylonolactone <=> D-Xylonate. D-Xylonolactone + H2O <=> D-Xylonate (R02427, EC 3.1.1.110). Catalysed by xylono-1,5-lactonase: I4484_06145.
* D-Xylonate <=> 2-Dehydro-3-deoxy-D-xylonate. D-Xylonate <=> 2-Dehydro-3-deoxy-D-xylonate + H2O (R02429, EC 4.2.1.82). Catalysed by xylonate dehydratase: I4484_06160.
* Cob(I)alamin <=> Cobamide coenzyme. ATP + Cob(I)alamin <=> Triphosphate + Cobamide coenzyme (R01492, EC 2.5.1.17). Catalysed by cob(I)alamin adenosyltransferase: I4484_07285, I4484_07510; cob(I)alamin adenosyltransferase: cobO.
* Deoxycytidine <=> dCMP. dCMP + H2O <=> Deoxycytidine + Orthophosphate (R01664, EC 3.1.3.5). Catalysed by 5'/3'-nucleotidase: surE.
* Butanoic acid <=> Butanoyl-CoA. Butanoyl-CoA + Acetate <=> Butanoic acid + Acetyl-CoA (R01179, EC 2.8.3.8). Catalysed by acetate CoA/acetoacetate CoA-transferase alpha subunit: I4484_07890.
* Pyridoxal <=> Pyridoxamine. Pyridoxamine + H2O + Oxygen <=> Pyridoxal + Ammonia + Hydrogen peroxide (R01710, EC 1.4.3.5). Catalysed by pyridoxamine 5'-phosphate oxidase: pdxH.
* Pyridoxal <=> Pyridoxine. Pyridoxine + Oxygen <=> Pyridoxal + Hydrogen peroxide (R01711, EC 1.4.3.5). Catalysed by pyridoxamine 5'-phosphate oxidase: pdxH.
* (R)-S-Lactoylglutathione <=> (R)-Lactate. (R)-S-Lactoylglutathione + H2O <=> Glutathione + (R)-Lactate (R01736, EC 3.1.2.6). Catalysed by hydroxyacylglutathione hydrolase: gloB (I4484_10700).
* O-Acetyl-L-homoserine <=> L-Homoserine. Acetyl-CoA + L-Homoserine <=> CoA + O-Acetyl-L-homoserine (R01776, EC 2.3.1.31). Catalysed by homoserine O-acetyltransferase/O-succinyltransferase: I4484_18590, I4484_19505.
* O-Acetyl-L-homoserine <=> L-Homocysteine. O-Acetyl-L-homoserine + Thiosulfate + Thioredoxin + H+ <=> L-Homocysteine + Sulfite + Thioredoxin disulfide + Acetate (R02026). Catalysed by O-acetylhomoserine (thiol)-lyase: I4484_10645.
* Imidazole-4-acetaldehyde <=> Imidazole-4-acetate. Imidazole-4-acetaldehyde + NAD+ + H2O <=> Imidazole-4-acetate + NADH + H+ (R04065, EC 1.2.1.3). Catalysed by aldehyde dehydrogenase (NAD+): I4484_16575.
* Arachidonate <=> Phosphatidylcholine. Phosphatidylcholine + H2O <=> 1-Acyl-sn-glycero-3-phosphocholine + Arachidonate (R01317, EC 3.1.1.4). Catalysed by phospholipase A1/A2: I4484_07815.
* Nicotinamide-beta-riboside <=> Nicotinamide. Nicotinamide-beta-riboside + Orthophosphate <=> Nicotinamide + alpha-D-Ribose 1-phosphate (R02294, EC 2.4.2.1). Catalysed by purine-nucleoside phosphorylase: deoD.
* Nicotinamide-beta-riboside <=> Nicotinamide D-ribonucleotide. Nicotinamide D-ribonucleotide + H2O <=> Nicotinamide-beta-riboside + Orthophosphate (R02323, EC 3.1.3.5). Catalysed by 5'/3'-nucleotidase: surE.
* Nicotinamide D-ribonucleotide <=> NAD+. NAD+ + H2O <=> AMP + Nicotinamide D-ribonucleotide (R00103, EC 3.6.1.22, 3.6.1.9). Catalysed by NAD+ diphosphatase: nudC; nucleoside triphosphate diphosphatase: mazG.
* Nicotinamide D-ribonucleotide <=> NAD+. ATP + Nicotinamide D-ribonucleotide <=> Diphosphate + NAD+ (R00137, EC 2.7.7.1, 2.7.7.18). Catalysed by nicotinate-nucleotide adenylyltransferase: nadD; bifunctional NMN adenylyltransferase/nudix hydrolase: I4484_11130.
* Nicotinamide D-ribonucleotide <=> Nicotinate D-ribonucleotide. Nicotinamide D-ribonucleotide + H2O <=> Nicotinate D-ribonucleotide + Ammonia (R02322, EC 3.5.1.42). Catalysed by nicotinamide-nucleotide amidase: I4484_02885.
* 2,4-Diketo-3-deoxy-L-fuconate <=> (S)-Lactate. 2,4-Diketo-3-deoxy-L-fuconate + H2O <=> (S)-Lactate + Pyruvate (R10691, EC 3.7.1.26). Catalysed by 2,4-didehydro-3-deoxy-L-rhamnonate hydrolase: I4484_11540.
* Deoxycytidine <=> Deoxyuridine. Deoxycytidine + H2O <=> Deoxyuridine + Ammonia (R02485, EC 3.5.4.5). Catalysed by cytidine deaminase: cdd.
* Deoxyuridine <=> dUMP. dUMP + H2O <=> Deoxyuridine + Orthophosphate (R02102, EC 3.1.3.5). Catalysed by 5'/3'-nucleotidase: surE.
* Deoxyuridine <=> Uracil. Deoxyuridine + Orthophosphate <=> Uracil + 2-Deoxy-D-ribose 1-phosphate (R02484, EC 2.4.2.4, 2.4.2.1). Catalysed by thymidine phosphorylase: deoA, I4484_14250; purine-nucleoside phosphorylase: deoD.
* (R)-Lactaldehyde <=> Methylglyoxal. (R)-Lactaldehyde + NAD+ <=> Methylglyoxal + NADH + H+ (R02527, EC 1.1.1.79). Catalysed by glyoxylate/hydroxypyruvate reductase: I4484_15870.
* (R)-S-Lactoylglutathione <=> Methylglyoxal. (R)-S-Lactoylglutathione <=> Glutathione + Methylglyoxal (R02530, EC 4.4.1.5). Catalysed by lactoylglutathione lyase: gloA (I4484_01585), gloA (I4484_05300), I4484_17955.
* 2-Keto-D-gluconic acid <=> 6-Phospho-2-dehydro-D-gluconate. ATP + 2-Keto-D-gluconic acid <=> ADP + 6-Phospho-2-dehydro-D-gluconate (R02658, EC 2.7.1.13). Catalysed by dehydrogluconokinase: I4484_01925.
* 6-Phospho-2-dehydro-D-gluconate <=> 6-Phospho-D-gluconate. 6-Phospho-D-gluconate + NAD+ <=> 6-Phospho-2-dehydro-D-gluconate + NADH + H+ (R02032, EC 1.1.1.43). Catalysed by phosphogluconate 2-dehydrogenase: I4484_01920.
* 6-Phospho-2-dehydro-D-gluconate <=> 6-Phospho-D-gluconate. 6-Phospho-D-gluconate + NADP+ <=> 6-Phospho-2-dehydro-D-gluconate + NADPH + H+ (R02034, EC 1.1.1.43). Catalysed by phosphogluconate 2-dehydrogenase: I4484_01920.
* beta-D-Fructose 6-phosphate <=> alpha-D-Glucose 6-phosphate. alpha-D-Glucose 6-phosphate <=> beta-D-Fructose 6-phosphate (R02740, EC 5.3.1.9). Catalysed by glucose-6-phosphate isomerase: pgi.
* 2-Deoxy-D-ribose 1-phosphate <=> 2-Deoxy-D-ribose 5-phosphate (R02749, EC 5.4.2.7). Catalysed by phosphopentomutase: I4484_00990.
* 2-Deoxy-D-ribose 5-phosphate <=> D-Glyceraldehyde 3-phosphate. 2-Deoxy-D-ribose 5-phosphate <=> D-Glyceraldehyde 3-phosphate + Acetaldehyde (R01066, EC 4.1.2.4). Catalysed by deoxyribose-phosphate aldolase: deoC (I4484_00980).
* 2-Deoxy-D-ribose 5-phosphate <=> Deoxyribose. 2-Deoxy-D-ribose 5-phosphate + ADP <=> Deoxyribose + ATP (R02750, EC 2.7.1.15). Catalysed by ribokinase: I4484_11105.
* 3-Oxoacyl-[acyl-carrier protein] <=> (3R)-3-Hydroxyacyl-[acyl-carrier protein]. (3R)-3-Hydroxyacyl-[acyl-carrier protein] + NADP+ <=> 3-Oxoacyl-[acyl-carrier protein] + NADPH + H+ (R02767, EC 1.1.1.100). Catalysed by 3-oxoacyl-[acyl-carrier protein] reductase: I4484_03860, fabG, I4484_09425, I4484_11585, I4484_15330, I4484_18845.
* (3R)-3-Hydroxyacyl-[acyl-carrier protein] <=> trans-2,3-Dehydroacyl-[acyl-carrier protein]. (3R)-3-Hydroxyacyl-[acyl-carrier protein] <=> trans-2,3-Dehydroacyl-[acyl-carrier protein] + H2O (R10208, EC 4.2.1.59). Catalysed by 3-hydroxyacyl-[acyl-carrier protein] dehydratase / trans-2-decenoyl-[acyl-carrier protein] isomerase: fabA; 3-hydroxyacyl-[acyl-carrier-protein] dehydratase: fabZ.
* UDP-N-acetylmuramoyl-L-alanine <=> UDP-N-acetylmuramoyl-L-alanyl-D-glutamate. ATP + UDP-N-acetylmuramoyl-L-alanine + D-Glutamate <=> ADP + Orthophosphate + UDP-N-acetylmuramoyl-L-alanyl-D-glutamate (R02783, EC 6.3.2.9). Catalysed by UDP-N-acetylmuramoylalanine--D-glutamate ligase: I4484_13415.
* UDP-N-acetylmuramoyl-L-alanyl-gamma-D-glutamyl-L-lysine <=> UDPMurNAc(oyl-L-Ala-D-gamma-Glu-L-Lys-D-Ala-D-Ala). ATP + UDP-N-acetylmuramoyl-L-alanyl-gamma-D-glutamyl-L-lysine + D-Alanyl-D-alanine <=> ADP + Orthophosphate + UDPMurNAc(oyl-L-Ala-D-gamma-Glu-L-Lys-D-Ala-D-Ala) (R04573, EC 6.3.2.10). Catalysed by UDP-N-acetylmuramoyl-tripeptide--D-alanyl-D-alanine ligase: murF.
* UDPMurNAc(oyl-L-Ala-D-gamma-Glu-L-Lys-D-Ala-D-Ala) <=> MurAc(oyl-L-Ala-D-gamma-Glu-L-Lys-D-Ala-D-Ala)-diphospho-undecaprenol. UDPMurNAc(oyl-L-Ala-D-gamma-Glu-L-Lys-D-Ala-D-Ala) + di-trans,poly-cis-Undecaprenyl phosphate <=> UMP + MurAc(oyl-L-Ala-D-gamma-Glu-L-Lys-D-Ala-D-Ala)-diphospho-undecaprenol (R05629, EC 2.7.8.13). Catalysed by phospho-N-acetylmuramoyl-pentapeptide-transferase: I4484_13420.
* MurAc(oyl-L-Ala-D-gamma-Glu-L-Lys-D-Ala-D-Ala)-diphospho-undecaprenol <=> Undecaprenyl-diphospho-N-acetylmuramoyl-(N-acetylglucosamine)-L-alanyl-gamma-D-glutamyl-L-lysyl-D-alanyl-D-alanine. MurAc(oyl-L-Ala-D-gamma-Glu-L-Lys-D-Ala-D-Ala)-diphospho-undecaprenol + UDP-N-acetyl-alpha-D-glucosamine <=> Undecaprenyl-diphospho-N-acetylmuramoyl-(N-acetylglucosamine)-L-alanyl-gamma-D-glutamyl-L-lysyl-D-alanyl-D-alanine + UDP (R05662, EC 2.4.1.227). Catalysed by UDP-N-acetylglucosamine--N-acetylmuramyl-(pentapeptide) pyrophosphoryl-undecaprenol N-acetylglucosamine transferase: murG.
* XTP <=> Xanthosine 5'-phosphate. XTP + H2O <=> Xanthosine 5'-phosphate + Diphosphate (R02720, EC 3.6.1.66). Catalysed by XTP/dITP diphosphohydrolase: rdgB.
* Pantetheine <=> Pantetheine 4'-phosphate. ATP + Pantetheine <=> ADP + Pantetheine 4'-phosphate (R02971, EC 2.7.1.33). Catalysed by type III pantothenate kinase: I4484_18455.
* UDP-N-acetylmuramoyl-L-alanine <=> UDP-N-acetylmuramate. ATP + UDP-N-acetylmuramate + L-Alanine <=> ADP + Orthophosphate + UDP-N-acetylmuramoyl-L-alanine (R03193, EC 6.3.2.8). Catalysed by UDP-N-acetylmuramate--alanine ligase: murC (I4484_13400).
* 4-Trimethylammoniobutanal <=> 4-Trimethylammoniobutanoate. 4-Trimethylammoniobutanal + NAD+ + H2O <=> 4-Trimethylammoniobutanoate + NADH + H+ (R03283, EC 1.2.1.3). Catalysed by aldehyde dehydrogenase (NAD+): I4484_16575.
* 2-Carboxy-2,5-dihydro-5-oxofuran-2-acetate <=> 3-Carboxy-cis,cis-muconate (R03307, EC 5.5.1.2). Catalysed by 3-carboxy-cis,cis-muconate cycloisomerase: I4484_19065.
* 3-Carboxy-cis,cis-muconate <=> 3,4-Dihydroxybenzoate. 3,4-Dihydroxybenzoate + Oxygen <=> 3-Carboxy-cis,cis-muconate (R01631, EC 1.13.11.3). Catalysed by protocatechuate 3,4-dioxygenase, alpha subunit: pcaG (I4484_19020); protocatechuate 3,4-dioxygenase, beta subunit: pcaH (I4484_19025).
* 2-Carboxy-2,5-dihydro-5-oxofuran-2-acetate <=> 2-Oxo-2,3-dihydrofuran-5-acetate. 2-Carboxy-2,5-dihydro-5-oxofuran-2-acetate <=> 2-Oxo-2,3-dihydrofuran-5-acetate + CO2 (R03470, EC 4.1.1.44). Catalysed by 4-carboxymuconolactone decarboxylase: I4484_13900, I4484_16995; 3-oxoadipate enol-lactonase / 4-carboxymuconolactone decarboxylase: I4484_19040.
* 3'-AMP <=> Adenosine. 3'-AMP + H2O <=> Adenosine + Orthophosphate (R01562, EC 3.1.3.6). Catalysed by 5'/3'-nucleotidase: surE.
* 3'-UMP <=> Uridine. 3'-UMP + H2O <=> Uridine + Orthophosphate (R01877, EC 3.1.3.6). Catalysed by 5'/3'-nucleotidase: surE.
* Carbamate <=> Carbamoyl phosphate. ATP + Carbamate <=> ADP + Carbamoyl phosphate (R01395, EC 2.7.2.2, 6.3.5.5). Catalysed by carbamate kinase: arcC; carbamoyl-phosphate synthase large subunit: carB; carbamoyl-phosphate synthase small subunit: carA.
* L-Selenocysteine <=> L-Alanine + Hydrogen selenide. L-Selenocysteine + Reduced acceptor <=> Hydrogen selenide + L-Alanine + Acceptor (R03599, EC 4.4.1.16). Catalysed by cysteine desulfurase / selenocysteine lyase: I4484_14200.
* Hydrogen selenide <=> Selenophosphoric acid. ATP + Hydrogen selenide + H2O <=> AMP + Selenophosphoric acid + Orthophosphate (R03595, EC 2.7.9.3). Catalysed by selenide, water dikinase: selD (I4484_19415).
* Selenophosphoric acid <=> L-Selenocysteinyl-tRNA(Sec). L-Seryl-tRNA(Sec) + Selenophosphoric acid <=> L-Selenocysteinyl-tRNA(Sec) + Orthophosphate (R08219, EC 2.9.1.1). Catalysed by L-seryl-tRNA(Ser) seleniumtransferase: I4484_20195.
* Linoleate <=> Phosphatidylcholine. Phosphatidylcholine + H2O <=> 1-Acyl-sn-glycero-3-phosphocholine + Linoleate (R07064, EC 3.1.1.4). Catalysed by phospholipase A1/A2: I4484_07815.
* Glutaminyl-tRNA <=> L-Glutamine. ATP + L-Glutamine + tRNA(Gln) <=> AMP + Diphosphate + Glutaminyl-tRNA (R03652, EC 6.1.1.18). Catalysed by glutaminyl-tRNA synthetase: I4484_10460.
* 2-Dehydro-3-deoxy-L-fuconate <=> L-Fuconate. L-Fuconate <=> 2-Dehydro-3-deoxy-L-fuconate + H2O (R03688, EC 4.2.1.68). Catalysed by L-fuconate dehydratase: I4484_11590.
* Phylloquinone <=> Phylloquinol. Phylloquinone + NADH + H+ <=> Phylloquinol + NAD+ (R03816, EC 1.6.5.2). Catalysed by NAD(P)H dehydrogenase (quinone): I4484_03535; NAD(P)H dehydrogenase (quinone): wrbA.
* Glutaminyl-tRNA <=> L-Glutamyl-tRNA(Gln). Glutaminyl-tRNA + L-Glutamate + Orthophosphate + ADP <=> L-Glutamyl-tRNA(Gln) + L-Glutamine + ATP + H2O (R03905, EC 6.3.5.7). Catalysed by aspartyl-tRNA(Asn)/glutamyl-tRNA(Gln) amidotransferase subunit A: I4484_05240, I4484_05250, I4484_11620, I4484_12770, gatA (I4484_13685); aspartyl-tRNA(Asn)/glutamyl-tRNA(Gln) amidotransferase subunit B: gatB (I4484_13690); aspartyl-tRNA(Asn)/glutamyl-tRNA(Gln) amidotransferase subunit C: gatC (I4484_13680).
* 3'-CMP <=> Cytidine. 3'-CMP + H2O <=> Cytidine + Orthophosphate (R02370, EC 3.1.3.6). Catalysed by 5'/3'-nucleotidase: surE.
* 2-Hydroxyglutarate <=> 2-Hydroxyglutaryl-CoA. Acetyl-CoA + 2-Hydroxyglutarate <=> Acetate + 2-Hydroxyglutaryl-CoA (R04000, EC 2.8.3.12). Catalysed by glutaconate CoA-transferase, subunit A: I4484_19055; glutaconate CoA-transferase, subunit B: I4484_19050.
* 3-Hydroxyisovaleryl-CoA <=> 3-Methylcrotonyl-CoA. 3-Hydroxyisovaleryl-CoA <=> 3-Methylcrotonyl-CoA + H2O (R04137, EC 4.2.1.17). Catalysed by 3-hydroxyacyl-CoA dehydrogenase / enoyl-CoA hydratase / 3-hydroxybutyryl-CoA epimerase / enoyl-CoA isomerase: fadB.
* (2S,3S)-3-Hydroxy-2-methylbutanoyl-CoA <=> 2-Methylacetoacetyl-CoA. (2S,3S)-3-Hydroxy-2-methylbutanoyl-CoA + NAD+ <=> 2-Methylacetoacetyl-CoA + NADH + H+ (R04203, EC 1.1.1.35). Catalysed by 3-hydroxyacyl-CoA dehydrogenase / enoyl-CoA hydratase / 3-hydroxybutyryl-CoA epimerase / enoyl-CoA isomerase: fadB.
* (2S,3S)-3-Hydroxy-2-methylbutanoyl-CoA <=> 2-Methylbut-2-enoyl-CoA. (2S,3S)-3-Hydroxy-2-methylbutanoyl-CoA <=> 2-Methylbut-2-enoyl-CoA + H2O (R04204, EC 4.2.1.17). Catalysed by 3-hydroxyacyl-CoA dehydrogenase / enoyl-CoA hydratase / 3-hydroxybutyryl-CoA epimerase / enoyl-CoA isomerase: fadB.
* 2-Methylbut-2-enoyl-CoA <=> (S)-2-Methylbutanoyl-CoA. (S)-2-Methylbutanoyl-CoA + Acceptor <=> 2-Methylbut-2-enoyl-CoA + Reduced acceptor (R03172, EC 1.3.8.7). Catalysed by acyl-CoA dehydrogenase: I4484_15200.
* trans-3-Hydroxy-L-proline <=> 1-Pyrroline-2-carboxylate. trans-3-Hydroxy-L-proline <=> 1-Pyrroline-2-carboxylate + H2O (R04374, EC 4.2.1.77). Catalysed by trans-L-3-hydroxyproline dehydratase: I4484_17365.
* 3-(3-Hydroxyphenyl)propanoic acid <=> 3-(2,3-Dihydroxyphenyl)propanoate. 3-(3-Hydroxyphenyl)propanoic acid + Oxygen + NADH + H+ <=> 3-(2,3-Dihydroxyphenyl)propanoate + H2O + NAD+ (R06786, EC 1.14.13.127). Catalysed by 3-(3-hydroxy-phenyl)propionate hydroxylase: I4484_00415, I4484_00505.
* 5-Hydroxyindoleacetaldehyde <=> 5-Hydroxyindoleacetate. 5-Hydroxyindoleacetaldehyde + NAD+ + H2O <=> 5-Hydroxyindoleacetate + H+ + NADH (R04903, EC 1.2.1.3). Catalysed by aldehyde dehydrogenase (NAD+): I4484_16575.
* L-Selenocystathionine <=> Selenohomocysteine. L-Selenocystathionine + H2O <=> Selenohomocysteine + Ammonia + Pyruvate (R04941, EC 4.4.1.13). Catalysed by cysteine-S-conjugate beta-lyase: I4484_02200.
* Selenohomocysteine <=> L-Selenomethionine. Selenohomocysteine + 5-Methyltetrahydropteroyltri-L-glutamate <=> L-Selenomethionine + Tetrahydropteroyltri-L-glutamate (R09365, EC 2.1.1.13, 2.1.1.14). Catalysed by 5-methyltetrahydrofolate--homocysteine methyltransferase: I4484_01105, bmt, metH; 5-methyltetrahydropteroyltriglutamate--homocysteine methyltransferase: metE.
* L-Selenomethionine <=> Selenomethionyl-tRNA(Met). ATP + L-Selenomethionine + tRNA(Met) <=> AMP + Diphosphate + Selenomethionyl-tRNA(Met) (R04773, EC 6.1.1.10). Catalysed by methionyl-tRNA synthetase: metG (I4484_12100).
* Guanosine 3'-phosphate <=> Guanosine. Guanosine 3'-phosphate + H2O <=> Guanosine + Orthophosphate (R02148, EC 3.1.3.6). Catalysed by 5'/3'-nucleotidase: surE.
* Ethanol <=> Acetaldehyde. Ethanol + 2 Ferricytochrome c <=> 2 Ferrocytochrome c + Acetaldehyde + 2 H+ (R05198, EC 1.1.2.8). Catalysed by alcohol dehydrogenase (cytochrome c): I4484_16010.
* trans-3-Chloroacrylic acid <=> trans-3-Chloroallyl aldehyde. trans-3-Chloroallyl aldehyde + H2O <=> trans-3-Chloroacrylic acid + 2 H+ (R05237, EC 1.2.1.3). Catalysed by aldehyde dehydrogenase (NAD+): I4484_16575.
* trans-3-Chloroallyl aldehyde <=> trans-3-Chloro-2-propene-1-ol. trans-3-Chloro-2-propene-1-ol + NAD+ <=> trans-3-Chloroallyl aldehyde + NADH + H+ (R05233, EC 1.1.1.1). Catalysed by alcohol dehydrogenase: I4484_03540; S-(hydroxymethyl)glutathione dehydrogenase / alcohol dehydrogenase: I4484_04990, I4484_18755; alcohol dehydrogenase, propanol-preferring: I4484_14025.
* cis-3-Chloroacrylic acid <=> cis-3-Chloroallyl aldehyde. cis-3-Chloroallyl aldehyde + H2O <=> cis-3-Chloroacrylic acid + 2 H+ (R05238, EC 1.2.1.3). Catalysed by aldehyde dehydrogenase (NAD+): I4484_16575.
* cis-3-Chloroallyl aldehyde <=> cis-3-Chloro-2-propene-1-ol. cis-3-Chloro-2-propene-1-ol + NAD+ <=> cis-3-Chloroallyl aldehyde + NADH + H+ (R05234, EC 1.1.1.1). Catalysed by alcohol dehydrogenase: I4484_03540; S-(hydroxymethyl)glutathione dehydrogenase / alcohol dehydrogenase: I4484_04990, I4484_18755; alcohol dehydrogenase, propanol-preferring: I4484_14025.
* Chloroacetic acid <=> Chloroacetaldehyde. Chloroacetaldehyde + NAD+ + H2O <=> Chloroacetic acid + NADH + H+ (R05286, EC 1.2.1.3). Catalysed by aldehyde dehydrogenase (NAD+): I4484_16575.
* Chloroacetaldehyde <=> 2-Chloroethanol. 2-Chloroethanol + 2 Ferricytochrome c <=> Chloroacetaldehyde + 2 Ferrocytochrome c + 2 H+ (R05285, EC 1.1.2.8). Catalysed by alcohol dehydrogenase (cytochrome c): I4484_16010.
* Chloroacetic acid <=> Glycolate. Chloroacetic acid + H2O <=> Glycolate + Hydrochloric acid (R05287, EC 3.8.1.2, 3.8.1.3). Catalysed by 2-haloacid dehalogenase: I4484_15805; haloacetate dehalogenase: I4484_16640.
* Adipyl-CoA <=> 5-Carboxy-2-pentenoyl-CoA. Adipyl-CoA + FAD <=> 5-Carboxy-2-pentenoyl-CoA + FADH2 (R06943, EC 1.3.99.-). Catalysed by acyl-CoA dehydrogenase: I4484_10605.
* cis-2-Chloro-4-carboxymethylenebut-2-en-1,4-olide <=> 2-Chloromaleylacetate. cis-2-Chloro-4-carboxymethylenebut-2-en-1,4-olide + H2O <=> 2-Chloromaleylacetate (R05511, EC 3.1.1.45). Catalysed by carboxymethylenebutenolidase: I4484_03665.
* (R,R)-Tartaric acid <=> 2-Hydroxy-3-oxosuccinate. (R,R)-Tartaric acid + NAD+ <=> 2-Hydroxy-3-oxosuccinate + NADH + H+ (R06180, EC 1.1.1.93). Catalysed by tartrate dehydrogenase/decarboxylase / D-malate dehydrogenase: I4484_16645.
* 1-(1-Alkenyl)-sn-glycero-3-phosphoethanolamine <=> O-1-Alk-1-enyl-2-acyl-sn-glycero-3-phosphoethanolamine. O-1-Alk-1-enyl-2-acyl-sn-glycero-3-phosphoethanolamine + H2O <=> 1-(1-Alkenyl)-sn-glycero-3-phosphoethanolamine + Carboxylate (R07379, EC 3.1.1.4). Catalysed by phospholipase A1/A2: I4484_07815.
* 2-Fluorobenzoate <=> 2-Fluorocyclohexadiene-cis,cis-1,2-diol-1-carboxylate. 2-Fluorobenzoate + NADH + H+ + Oxygen <=> 2-Fluorocyclohexadiene-cis,cis-1,2-diol-1-carboxylate + NAD+ (R08100, EC 1.14.12.10). Catalysed by benzoate/toluate 1,2-dioxygenase subunit alpha: I4484_18815; benzoate/toluate 1,2-dioxygenase subunit beta: benB; benzoate/toluate 1,2-dioxygenase reductase component: I4484_18805.
* 3-Fluorobenzoate <=> 5-Fluorocyclohexadiene-cis,cis-1,2-diol-1-carboxylate. 3-Fluorobenzoate + NADH + H+ + Oxygen <=> 5-Fluorocyclohexadiene-cis,cis-1,2-diol-1-carboxylate + NAD+ (R08109, EC 1.14.12.10). Catalysed by benzoate/toluate 1,2-dioxygenase subunit alpha: I4484_18815; benzoate/toluate 1,2-dioxygenase subunit beta: benB; benzoate/toluate 1,2-dioxygenase reductase component: I4484_18805.
* 5-Fluorocyclohexadiene-cis,cis-1,2-diol-1-carboxylate <=> 4-Fluorocatechol. 5-Fluorocyclohexadiene-cis,cis-1,2-diol-1-carboxylate + NAD+ <=> 4-Fluorocatechol + NADH + CO2 + H+ (R08112, EC 1.3.1.25). Catalysed by dihydroxycyclohexadiene carboxylate dehydrogenase: I4484_18800.
* 4-Fluorocatechol <=> 3-Fluoro-cis,cis-muconate. 4-Fluorocatechol + Oxygen <=> 3-Fluoro-cis,cis-muconate (R08115, EC 1.13.11.1). Catalysed by catechol 1,2-dioxygenase: catA.
* 3-Fluoro-cis,cis-muconate <=> 4-Fluoromuconolactone (R08116, EC 5.5.1.1). Catalysed by muconate cycloisomerase: I4484_18830.
* 4-Fluoromuconolactone <=> 2-Maleylacetate. 4-Fluoromuconolactone + H2O <=> 2-Maleylacetate + Hydrofluoric acid (R08121, EC 3.1.1.45). Catalysed by carboxymethylenebutenolidase: I4484_03665.
* 4-Fluorobenzoate <=> 4-Fluorocyclohexadiene-cis,cis-1,2-diol-1-carboxylate. 4-Fluorobenzoate + NADH + H+ + Oxygen <=> 4-Fluorocyclohexadiene-cis,cis-1,2-diol-1-carboxylate + NAD+ (R08110, EC 1.14.12.10). Catalysed by benzoate/toluate 1,2-dioxygenase subunit alpha: I4484_18815; benzoate/toluate 1,2-dioxygenase subunit beta: benB; benzoate/toluate 1,2-dioxygenase reductase component: I4484_18805.
* 4-Fluorocyclohexadiene-cis,cis-1,2-diol-1-carboxylate <=> 4-Fluorocatechol. 4-Fluorocyclohexadiene-cis,cis-1,2-diol-1-carboxylate + NAD+ <=> 4-Fluorocatechol + NADH + CO2 + H+ (R08113, EC 1.3.1.25). Catalysed by dihydroxycyclohexadiene carboxylate dehydrogenase: I4484_18800.
* 2-Dehydro-3-deoxy-L-fuconate <=> 2,4-Diketo-3-deoxy-L-fuconate. 2-Dehydro-3-deoxy-L-fuconate + NAD+ <=> 2,4-Diketo-3-deoxy-L-fuconate + NADH + H+ (R10690, EC 1.1.1.434). Catalysed by 2-dehydro-3-deoxy-L-fuconate 4-dehydrogenase: I4484_11535.
* (S)-2-Aminobutanoate <=> 2-Oxobutanoate. (S)-2-Aminobutanoate + 2-Oxoglutarate <=> 2-Oxobutanoate + L-Glutamate (R10991, EC 2.6.1.42). Catalysed by branched-chain amino acid aminotransferase: I4484_09395, I4484_17905.
* (S)-2-Aminobutanoate <=> gamma-L-Glutamyl-L-2-aminobutyrate. ATP + L-Glutamate + (S)-2-Aminobutanoate <=> ADP + Orthophosphate + gamma-L-Glutamyl-L-2-aminobutyrate (R10993, EC 6.3.2.2). Catalysed by glutamate---cysteine ligase: I4484_15255.
* gamma-L-Glutamyl-L-2-aminobutyrate <=> Ophthalmate. ATP + gamma-L-Glutamyl-L-2-aminobutyrate + Glycine <=> ADP + Orthophosphate + Ophthalmate (R10994, EC 6.3.2.3). Catalysed by glutathione synthase: gshB.
* H. pylori KDO2-lipid IVA <=> Stearoyl-KDO2-lipid IVA. Octadecanoyl-[acyl-carrier protein] + H. pylori KDO2-lipid IVA <=> Stearoyl-KDO2-lipid IVA + Acyl-carrier protein (R12193, EC 2.3.1.-). Catalysed by Kdo2-lipid IVA lauroyltransferase/acyltransferase: I4484_06315, lpxL.
* Acyl-[acyl-carrier protein] <=> Acyl phosphate. Acyl-[acyl-carrier protein] + Orthophosphate <=> Acyl phosphate + Acyl-carrier protein (R12240, EC 2.3.1.274). Catalysed by phosphate acyltransferase: plsX (I4484_08220).
* Acyl-[acyl-carrier protein] + Malonyl-[acyl-carrier protein] <=> 3-Oxoacyl-[acyl-carrier protein] + CO2 + Acyl-carrier protein (R02768, EC 2.3.1.179, 2.3.1.41). Catalysed by 3-oxoacyl-[acyl-carrier-protein] synthase I: fabB; 3-oxoacyl-[acyl-carrier-protein] synthase II: fabF.

Other genes on the map
* ccoN (I4484_04485): cytochrome-c oxidase, cbb3-type subunit I [K00404; EC 7.1.1.9]
* ccoO (I4484_04480): cytochrome-c oxidase, cbb3-type subunit II [K00405]
* ccoP (I4484_04470): cytochrome-c oxidase, cbb3-type subunit III [K00406]
* I4484_04475: cbb3-type cytochrome c oxidase subunit 3 [K00407]
* petA (I4484_13500): ubiquinol-cytochrome c reductase iron-sulfur subunit [K00411; EC 7.1.1.8]
* I4484_13495: cytochrome bc complex cytochrome b subunit [K00412]
* I4484_13490: cytochrome c1 [K00413]
* atpB (I4484_20635): F0F1 ATP synthase subunit A [K02108]
* I4484_20625: F0F1 ATP synthase subunit B [K02109]
* atpE (I4484_20630): F0F1 ATP synthase subunit C [K02110]
* I4484_20615: F0F1 ATP synthase subunit alpha [K02111; EC 7.1.2.2, 7.2.2.1]
* atpD (I4484_20605): F0F1 ATP synthase subunit beta [K02112; EC 7.1.2.2, 7.2.2.1]
* I4484_20620: F0F1 ATP synthase subunit delta [K02113]
* I4484_20600: F0F1 ATP synthase subunit epsilon [K02114]
* atpG (I4484_20610): F0F1 ATP synthase subunit gamma [K02115]
* I4484_11500: cytochrome c oxidase assembly protein [K02258]
* ctaD (I4484_04545): cytochrome c oxidase subunit I [K02274, K15408; EC 7.1.1.9, 7.1.1.9]
* ctaD (I4484_11505): cytochrome c oxidase subunit I [K02274; EC 7.1.1.9]
* coxB (I4484_04540): cytochrome c oxidase subunit II [K02275; EC 7.1.1.9]
* coxB (I4484_04640): cytochrome c oxidase subunit II [K02275; EC 7.1.1.9]
* coxB (I4484_11510): cytochrome c oxidase subunit II [K02275; EC 7.1.1.9]
* I4484_04550: heme-copper oxidase subunit III [K02276; EC 7.1.1.9]
* I4484_11495: cytochrome c oxidase subunit 3 [K02276; EC 7.1.1.9]
* I4484_00760: cupredoxin domain-containing protein [K02638]
* waaF (I4484_00045): lipopolysaccharide heptosyltransferase II [K02843; EC 2.4.99.24]
* I4484_11255: O-antigen ligase family protein [K02847; EC 2.4.99.26]
* I4484_11720: O-antigen ligase family protein [K02847; EC 2.4.99.26]
* I4484_12540: O-antigen ligase family protein [K02847; EC 2.4.99.26]
* I4484_13435: penicillin-binding protein 2 [K03587; EC 3.4.16.4]
* mtgA (I4484_05000): monofunctional biosynthetic peptidoglycan transglycosylase [K03814; EC 2.4.99.28]
* I4484_18900: aromatic ring-hydroxylating dioxygenase subunit alpha [K03862; EC 1.14.13.82]
* I4484_18905: oxidoreductase [K03863]
* I4484_03730: NAD(P)/FAD-dependent oxidoreductase [K03885; EC 1.6.5.9]
* I4484_02805: penicillin-binding protein 1A [K05366; EC 2.4.99.28, 3.4.16.4]
* I4484_09030: transglycosylase domain-containing protein [K05366; EC 2.4.99.28, 3.4.16.4]
* mrdA (I4484_13200): penicillin-binding protein 2 [K05515; EC 3.4.16.4]
* I4484_13180: D-alanyl-D-alanine carboxypeptidase [K07258; EC 3.4.16.4]
* dacB (I4484_19130): D-alanyl-D-alanine carboxypeptidase/D-alanyl-D-alanine-endopeptidase [K07259; EC 3.4.16.4, 3.4.21.-]
* I4484_18680: c-type cytochrome [K08738]
* ctaD (I4484_04645): cytochrome c oxidase subunit I [K15408; EC 7.1.1.9]
* I4484_01725: peptidase C45 acyl-coenzyme A--6-aminopenicillanic acid acyl-transferase [K19200]
* I4484_00865: SCP2 sterol-binding domain-containing protein [K24843]

Modules complete in this genome
* Valine/isoleucine biosynthesis, pyruvate => valine / 2-oxobutanoate => isoleucine (M00019)
* Serine biosynthesis, glycerate-3P => serine (M00020)
* Cysteine biosynthesis, serine => cysteine (M00021)
* Shikimate pathway, phosphoenolpyruvate + erythrose-4P => chorismate (M00022)
* Tryptophan biosynthesis, chorismate => tryptophan (M00023)
* Riboflavin biosynthesis, plants and bacteria, GTP => riboflavin/FMN/FAD (M00125)
* Histidine biosynthesis, PRPP => histidine (M00026)
* Ornithine biosynthesis, glutamate => ornithine (M00028)
* De novo purine biosynthesis, PRPP + glutamine => IMP (M00048)
* Adenine ribonucleotide biosynthesis, IMP => ADP,ATP (M00049)
* Guanine ribonucleotide biosynthesis, IMP => GDP,GTP (M00050)
* Pyrimidine ribonucleotide biosynthesis, UMP => UDP/UTP,CDP/CTP (M00052)
* Cytochrome c oxidase, cbb3-type (M00156)
* Ectoine biosynthesis, aspartate => ectoine (M00033)
* Deoxyribonucleotide biosynthesis, ADP/GDP/CDP/UDP => dATP/dGTP/dCTP/dUTP (M00053)
* Leucine degradation, leucine => acetoacetate + acetyl-CoA (M00036)
* beta-Oxidation, acyl-CoA synthesis (M00086)
* CMP-KDO biosynthesis, ribulose-5P => CMP-KDO (M00063)
* ADP-LDmanHep biosynthesis, sedoheptulose-7P => ADP-LDmanHep (M00064)
* Histidine degradation, histidine => N-formiminoglutamate => glutamate (M00045)
* Succinate dehydrogenase, prokaryotes (M00149)
* Citrate cycle, first carbon oxidation, oxaloacetate => 2-oxoglutarate (M00010)
* Citrate cycle, second carbon oxidation, 2-oxoglutarate => oxaloacetate (M00011)
* Glyoxylate cycle (M00012)
* Glycolysis, core module involving three-carbon compounds (M00002)
* PRPP biosynthesis, ribose-5P => PRPP (M00005)
* Glycolysis (Embden-Meyerhof pathway), glucose => pyruvate (M00001)
* NAD biosynthesis, aspartate => quinolinate => NAD (M00115)
* Ubiquinone biosynthesis, prokaryotes, chorismate (+ polyprenyl-PP) => ubiquinol (M00117)
* Glutathione biosynthesis, glutamate => glutathione (M00118)
* Pantothenate biosynthesis, valine/L-aspartate => pantothenate (M00119)
* Pentose phosphate pathway, non-oxidative phase, fructose-6P => ribose-5P (M00007)
* Entner-Doudoroff pathway, glucose-6P => glyceraldehyde-3P + pyruvate (M00008)
* Citrate cycle (TCA cycle, Krebs cycle) (M00009)
* Proline biosynthesis, glutamate => proline (M00015)
* Lysine biosynthesis, succinyl-DAP pathway, aspartate => lysine (M00016)
* Threonine biosynthesis, aspartate => homoserine => threonine (M00018)
* Coenzyme A biosynthesis, pantothenate => CoA (M00120)
* Heme biosynthesis, plants and bacteria, glutamate => heme (M00121)
* Cobalamin biosynthesis, cobyrinate a,c-diamide => cobalamin (M00122)
* Biotin biosynthesis, pimeloyl-ACP/CoA => biotin (M00123)
* Pyridoxal phosphate biosynthesis, erythrose-4P => pyridoxal-P (M00124)
* Denitrification, nitrate => nitrogen (M00529)
* Cytochrome bc1 complex respiratory unit (M00151)
* Cytochrome c oxidase, prokaryotes (M00155)
* UDP-Glc biosynthesis, Glc => UDP-Glc (M00549)
* Galactonate degradation, De Ley-Doudoroff pathway, galactonate => glycerate-3P (M00552)
* Betaine biosynthesis, choline => betaine (M00555)
* Glycine cleavage system (M00621)
* Dissimilatory nitrate reduction, nitrate => ammonia (M00530)
* Benzoate degradation, benzoate => catechol / methylbenzoate => methylcatechol (M00551)
* Catechol ortho-cleavage, catechol => 3-oxoadipate (M00568)
* Isoleucine biosynthesis, threonine => 2-oxobutanoate => isoleucine (M00570)
* F-type ATPase, prokaryotes and chloroplasts (M00157)
* Phosphate acetyltransferase-acetate kinase pathway, acetyl-CoA => acetate (M00579)
* Leucine biosynthesis, 2-oxoisovalerate => 2-oxoisocaproate (M00432)
* Fatty acid biosynthesis, initiation (M00082)
* Fatty acid biosynthesis, elongation (M00083)
* CAM (Crassulacean acid metabolism), dark (M00168)
* Pyruvate oxidation, pyruvate => acetyl-CoA (M00307)
* beta-Oxidation (M00087)
* Phosphatidylethanolamine (PE) biosynthesis, PA => PS => PE (M00093)
* Arginine biosynthesis, ornithine => arginine (M00844)
* Lipoic acid biosynthesis, plants and bacteria, octanoyl-ACP => dihydrolipoyl-E2/H (M00881)
* Molybdenum cofactor biosynthesis, GTP => molybdenum cofactor (M00880)
* Pyrimidine deoxyribonucleotide biosynthesis, UDP => dTTP (M00938)
* Betaine degradation, bacteria, betaine => pyruvate (M00975)
* Proline degradation, proline => glutamate (M00970)
* Guanine ribonucleotide degradation, GMP => Urate (M00959)
* UDP-GlcNAc biosynthesis, prokaryotes, Fru-6P => UDP-GlcNAc (M00909)
* Adenine ribonucleotide degradation, AMP => Urate (M00958)
* Ectoine degradation, ectoine => aspartate (M00919)
* Ubiquinone biosynthesis, O2-independent, prokaryotes, chorismate (+ polyprenyl-PP) => ubiquinol (M00989)
* UDP-MurNAc biosynthesis, Fru-6P => UDP-MurNAc (M00995)
* UDP-GlcA/GalA biosynthesis, UDP-Glc => UDP-GlcA => UDP-GalA (M00999)
* UDP-MurNAc biosynthesis, anhMurNAc => UDP-MurNAc (M00996)
* Sulfide oxidation, sulfide => sulfur (M00985)
* Methylcitrate cycle (M00982)

Related pathways
* Glycolysis / Gluconeogenesis; Citrate cycle (TCA cycle); Pentose phosphate pathway; Pentose and glucuronate interconversions; Fructose and mannose metabolism; Galactose metabolism; Ascorbate and aldarate metabolism; Fatty acid biosynthesis; Fatty acid degradation; Mycolic acid biosynthesis; Ubiquinone and other terpenoid-quinone biosynthesis; Oxidative phosphorylation; Arginine biosynthesis; Purine metabolism; Pyrimidine metabolism; Alanine, aspartate and glutamate metabolism; Glycine, serine and threonine metabolism; Monobactam biosynthesis; Cysteine and methionine metabolism; Valine, leucine and isoleucine degradation; Valine, leucine and isoleucine biosynthesis; Lysine biosynthesis; Lysine degradation; Penicillin and cephalosporin biosynthesis; Arginine and proline metabolism; Carbapenem biosynthesis; Histidine metabolism; Tyrosine metabolism; Phenylalanine metabolism; Chlorocyclohexane and chlorobenzene degradation; Benzoate degradation; Fluorobenzoate degradation; Tryptophan metabolism; Phenylalanine, tyrosine and tryptophan biosynthesis; Novobiocin biosynthesis; beta-Alanine metabolism; Taurine and hypotaurine metabolism; Selenocompound metabolism; Cyanoamino acid metabolism; D-Amino acid metabolism; Glutathione metabolism; Starch and sucrose metabolism; Amino sugar and nucleotide sugar metabolism; Streptomycin biosynthesis; Lipopolysaccharide biosynthesis; O-Antigen nucleotide sugar biosynthesis; O-Antigen repeat unit biosynthesis; Exopolysaccharide biosynthesis; Peptidoglycan biosynthesis; Teichoic acid biosynthesis; Glycerolipid metabolism; Inositol phosphate metabolism; Glycerophospholipid metabolism; Ether lipid metabolism; alpha-Linolenic acid metabolism; Pyruvate metabolism; Xylene degradation; Toluene degradation; Chloroalkane and chloroalkene degradation; Naphthalene degradation; Aminobenzoate degradation; Glyoxylate and dicarboxylate metabolism; Propanoate metabolism; Styrene degradation; Butanoate metabolism; C5-Branched dibasic acid metabolism; One carbon pool by folate; Methane metabolism; Carbon fixation by Calvin cycle; Other carbon fixation pathways; Thiamine metabolism; Riboflavin metabolism; Vitamin B6 metabolism; Nicotinate and nicotinamide metabolism; Pantothenate and CoA biosynthesis; Biotin metabolism; Lipoic acid metabolism; Folate biosynthesis; Porphyrin metabolism; Terpenoid backbone biosynthesis; Pinene, camphor and geraniol degradation; Nitrogen metabolism; Sulfur metabolism; Caprolactam degradation; Biosynthesis of various plant secondary metabolites; Biosynthesis of unsaturated fatty acids; Biosynthesis of enediyne antibiotics
